De Novo Triacylglycerol Biosynthesis TG(a-21:0/17:0/i-12:0) (SMP0103166, PW104206)

Organism: Mus musculus
Category: Metabolic
Propagated by homology from PW038960

Reactions and transport
1. NADH + Dihydroxyacetone phosphate + Hydrogen Ion => NAD + Glycerol 3-phosphate; enzyme: Glycerol-3-phosphate dehydrogenase [NAD(+)], cytoplasmic (Gpd1)
2. Anteisoheneicosanoyl-CoA + Glycerol 3-phosphate => Coenzyme A + LPA(a-21:0/0:0); enzyme: Glycerol-3-phosphate acyltransferase 1, mitochondrial (Gpam)
3. Transport: LPA(a-21:0/0:0) [Mitochondrial Outer Membrane] => LPA(a-21:0/0:0) [Endoplasmic Reticulum Membrane]
4. Heptadecanoyl-CoA + LPA(a-21:0/0:0) => Coenzyme A + PA(a-21:0/17:0); enzyme: 1-acyl-sn-glycerol-3-phosphate acyltransferase beta (Agpat2)
5. Water + PA(a-21:0/17:0) => DG(a-21:0/17:0/0:0) + Phosphate; enzyme: Phosphatidate phosphatase LPIN1 (Lpin1)
6. Isododecanoyl-CoA + DG(a-21:0/17:0/0:0) => Coenzyme A + TG(a-21:0/17:0/i-12:0); enzyme: Diacylglycerol O-acyltransferase 1 (Dgat1)

Linked pathways
Glycolysis via Dihydroxyacetone phosphate

Proteins
Diacylglycerol O-acyltransferase 1 (Dgat1, Q9Z2A7); Glycerol-3-phosphate acyltransferase 1, mitochondrial (Gpam, Q61586); Phosphatidate phosphatase LPIN1 (Lpin1, Q91ZP3); 1-acyl-sn-glycerol-3-phosphate acyltransferase beta (Agpat2, Q8K3K7); Glycerol-3-phosphate dehydrogenase [NAD(+)], cytoplasmic (Gpd1, P13707)

Metabolites
Anteisoheneicosanoyl-CoA; Coenzyme A; DG(a-21:0/17:0/0:0); Dihydroxyacetone phosphate; Glycerol 3-phosphate; Heptadecanoyl-CoA; Hydrogen Ion; Isododecanoyl-CoA; LPA(a-21:0/0:0); NAD; NADH; PA(a-21:0/17:0); Phosphate; TG(a-21:0/17:0/i-12:0); Water

Description
A triglyceride (TG, triacylglycerol, TAG, or triacylglyceride) is an ester derived from glycerol and three fatty acids. Triglycerides are the main constituents of body fat in humans and other animals, as well as vegetable fat. They are also present in the blood to enable the bidirectional transference of adipose fat and blood glucose from the liver, and are a major component of human skin oils (Wikipedia). De novo biosynthesis of triglycerides is also known as the phosphatidic acid pathway, and it is mainly associated with the liver and adipose tissue. All membrane-localized enzymes are coloured dark green in the image. First, dihydroxyacetone phosphate (or glycerone phosphate) from glycolysis is used by the cytosolic enzyme glycerol-3-phosphate dehydrogenase [NAD(+)] to synthesize sn-glycerol 3-phosphate. Second, the mitochondrial outer membrane enzyme glycerol-3-phosphate acyltransferase esterifies an acyl-group to the sn-1 position of sn-glycerol 3-phosphate to form 1-acyl-sn-glycerol 3-phosphate (lysophosphatidic acid or LPA). The next three steps are localized to the endoplasmic reticulum membrane. The enzyme 1-acyl-sn-glycerol-3-phosphate acyltransferase converts LPA into phosphatidic acid (1,2-diacyl-sn-glycerol 3-phosphate) by esterifying an acyl-group to the sn-2 position of the glycerol backbone. Next, magnesium-dependent phosphatidate phosphatase catalyzes the conversion of phosphatidic acid into diacylglycerol. Last, the enzyme diacylglycerol O-acyltransferase synthesizes triacylglycerol from diacylglycerol and a fatty acyl-CoA.

References
PMID 8944226